Gut microbiome atlas model msp_0232: Ascorbate and aldarate metabolism
Organism: Dorea sp. CAG:317 (metagenomic species pangenome msp_0232)
5 reactions.
The model file names no subsystems; reactions are grouped by the subsystem or pathway that their identifiers have in BiGG, VMH, KEGG or MetaCyc, so a group may be only a fragment of its pathway.

reaction | equation | compartment | EC | gene rule | PMID
5-Dehydro-4-deoxy-D-glucarate tartronate-semialdehyde-lyase | 5-Dehydro-4-deoxy-D-glucarate ⇌ Pyruvate + Tartronate semialdehyde | cytosol | 4.1.2.20 | - | -
rxn02346 | Pyruvate + Tartronate semialdehyde ⇌ 2-Dehydro-3-deoxy-D-glucarate | cytosol | 4.1.2.20 | - | -
D-Glucuronolactone:NAD+ oxidoreductase | 2 H2O + NAD + Glucurone → NADH + 3 H+ + D-Glucarate | cytosol | 1.2.1.3 | - | -
rxn07486 | L-Ascorbate + H+ + Protein N-pros-phosphohistidine → Protein histidine + L-Ascorbate 6-phosphate | cytosol | 2.7.1.69 | - | -
rxn07489 | H2O + L-Galactose 1-phosphate → Phosphate + H+ + L-Galactose | cytosol | 3.1.3.- | - | -